PlantCoreMetabolism v2.0.0 (cropsinsilico/tissue-specific-FBA-models): gluconeogenesis
Organism: an organism or community that the file does not name
23 reactions.

1. F16ALDOLASE-RXN:Fructose-bisphosphate aldolase (F16ALDOLASE_RXN_p), EC 4.1.2.13
   FRUCTOSE-16-DIPHOSPHATE ⇌ DIHYDROXY-ACETONE-PHOSPHATE + Glyceraldehyde3-phosphate  (plastid)

2. GAPOXNPHOSPHN-RXN:Glyceraldehyde 3-phosphate dehydrogenase (phosphorylating) (GAPOXNPHOSPHN_RXN_p), EC 1.2.1.12
   NAD + Glyceraldehyde3-phosphate + Pi ⇌ 1,3-Bisphospho-D-glycerate + NADH + H+  (plastid)

3. PHOSGLYPHOS-RXN:Phosphoglycerate kinase (PHOSGLYPHOS_RXN_p), EC 2.7.2.3
   0.1 H+ + 0.1 aATP + 3-Phosphoglycerate + 0.9 ATP ⇌ 1,3-Bisphospho-D-glycerate + 0.2 aADP + 0.8 ADP  (plastid)

4. F16ALDOLASE-RXN:Fructose-bisphosphate aldolase (F16ALDOLASE_RXN_c), EC 4.1.2.13
   FRUCTOSE-16-DIPHOSPHATE ⇌ Glyceraldehyde3-phosphate + DIHYDROXY-ACETONE-PHOSPHATE  (cytoplasm)

5. GAPOXNPHOSPHN-RXN:Glyceraldehyde 3-phosphate dehydrogenase (phosphorylating) (GAPOXNPHOSPHN_RXN_c), EC 1.2.1.12
   Glyceraldehyde3-phosphate + 0.3 aPi + 0.7 Pi + NAD ⇌ 1.3 H+ + 1,3-Bisphospho-D-glycerate + NADH  (cytoplasm)

6. PHOSGLYPHOS-RXN:Phosphoglycerate kinase (PHOSGLYPHOS_RXN_c), EC 2.7.2.3
   0.65 ATP + 0.35 aATP + 0.15 H+ + 3-Phosphoglycerate ⇌ 1,3-Bisphospho-D-glycerate + 0.5 ADP + 0.5 aADP  (cytoplasm)

7. 3PGAREARR-RXN:Phosphoglycerate mutase (3PGAREARR_RXN_p), EC 5.4.2.1
   3-Phosphoglycerate ⇌ 2-PG  (plastid)

8. 2PGADEHYDRAT-RXN:Phosphopyruvate hydratase (2PGADEHYDRAT_RXN_p), EC 4.2.1.11
   2-PG ⇌ H2O + PHOSPHO-ENOL-PYRUVATE  (plastid)

9. F16BDEPHOS-RXN:Fructose-bisphosphatase (F16BDEPHOS_RXN_c), EC 3.1.3.11
   H2O + 0.3 H+ + FRUCTOSE-16-DIPHOSPHATE → FRUCTOSE-6P + 0.7 Pi + 0.3 aPi  (cytoplasm)

10. PGLUCISOM-RXN:Glucose-6-phosphate isomerase (PGLUCISOM_RXN_c), EC 5.3.1.9
   GLC-6-P ⇌ FRUCTOSE-6P  (cytoplasm)

11. F16BDEPHOS-RXN:Fructose-bisphosphatase (F16BDEPHOS_RXN_p), EC 3.1.3.11
   H2O + FRUCTOSE-16-DIPHOSPHATE → Pi + FRUCTOSE-6P  (plastid)

12. PGLUCISOM-RXN:Glucose-6-phosphate isomerase (PGLUCISOM_RXN_p), EC 5.3.1.9
   GLC-6-P ⇌ FRUCTOSE-6P  (plastid)

13. 3PGAREARR-RXN:Phosphoglycerate mutase (3PGAREARR_RXN_c), EC 5.4.2.1
   3-Phosphoglycerate ⇌ 2-PG  (cytoplasm)

14. 2PGADEHYDRAT-RXN:Phosphopyruvate hydratase (2PGADEHYDRAT_RXN_c), EC 4.2.1.11
   2-PG ⇌ H2O + PHOSPHO-ENOL-PYRUVATE  (cytoplasm)

15. PEPCARBOX-RXN:Phosphoenolpyruvate carboxylase (PEPCARBOX_RXN_c), EC 4.1.1.31
   H2CO3 + 0.3 H+ + PHOSPHO-ENOL-PYRUVATE → 0.3 aPi + OXALACETIC_ACID + 0.7 Pi  (cytoplasm)

16. PEPCARBOXYKIN-RXN:Phosphoenolpyruvate carboxykinase (ATP) (PEPCARBOXYKIN_RXN_c), EC 4.1.1.49
   0.35 aATP + 0.15 H+ + OXALACETIC_ACID + 0.65 ATP → 0.5 ADP + 0.5 aADP + PHOSPHO-ENOL-PYRUVATE + CARBON-DIOXIDE  (cytoplasm)

17. MALATE-DEH-RXN:Malate dehydrogenase (MALATE_DEH_RXN_c), EC 1.1.1.37
   L-Malate + NAD ⇌ OXALACETIC_ACID + H+ + NADH  (cytoplasm)

18. MALIC-NADP-RXN:Malate dehydrogenase (oxaloacetate decarboxylating) (NADP+) (MALIC_NADP_RXN_p), EC 1.1.1.40
   L-Malate + NADP → Pyruvate + CARBON-DIOXIDE + NADPH  (plastid)

19. MALIC-NADP-RXN:Malate dehydrogenase (oxaloacetate decarboxylating) (NADP+) (MALIC_NADP_RXN_c), EC 1.1.1.40
   L-Malate + NADP → CARBON-DIOXIDE + NADPH + Pyruvate  (cytoplasm)

20. MALATE-DEH-RXN:Malate dehydrogenase (MALATE_DEH_RXN_p), EC 1.1.1.37
   NAD + L-Malate ⇌ NADH + H+ + OXALACETIC_ACID  (plastid)

21. MALATE-DEH-RXN:Malate dehydrogenase (MALATE_DEH_RXN_m), EC 1.1.1.37
   L-Malate + NAD ⇌ H+ + NADH + OXALACETIC_ACID  (mitochondrion)

22. MALATE-DEH-RXN:Malate dehydrogenase (MALATE_DEH_RXN_x), EC 1.1.1.37
   L-Malate + NAD ⇌ OXALACETIC_ACID + NADH + H+  (peroxisome)

23. MALIC-NAD-RXN:Malate dehydrogenase (oxaloacetate decarboxylating) (1.1.1.39_RXN_m), EC 1.1.1.38
   NAD + L-Malate → CARBON-DIOXIDE + Pyruvate + NADH  (mitochondrion)